Fatty acid metabolism - Brevundimonas goettingensis
KEGG pathway bgoe01212
Organism: Brevundimonas goettingensis (Prokaryotes > Bacteria > Alphaproteobacteria > Brevundimonas)
Genes are placed on KEGG's reference pathway by orthology. The organism may not use every step.
Class: Pathway map

Fatty acid biosynthesis, elongation (module M00083, complete in this genome):
Step 1: Acetyl-[acyl-carrier protein] + Malonyl-[acyl-carrier protein] => Acetoacetyl-[acp]. Acetyl-[acyl-carrier protein] + Malonyl-[acyl-carrier protein] <=> Acetoacetyl-[acp] + CO2 + Acyl-carrier protein (R04355, EC 2.3.1.179, 2.3.1.41). Catalysed by 3-oxoacyl-[acyl-carrier-protein] synthase I: fabB (IFJ75_15415); 3-oxoacyl-[acyl-carrier-protein] synthase II: fabF (IFJ75_08880).
Step 2: Acetoacetyl-[acp] => (3R)-3-Hydroxybutanoyl-[acyl-carrier protein]. (3R)-3-Hydroxybutanoyl-[acyl-carrier protein] + NADP+ <=> Acetoacetyl-[acp] + NADPH + H+ (R04533, EC 1.1.1.100). Catalysed by 3-oxoacyl-[acyl-carrier protein] reductase: IFJ75_05470, fabG (IFJ75_08890), IFJ75_15635.
Step 3: (3R)-3-Hydroxybutanoyl-[acyl-carrier protein] => But-2-enoyl-[acyl-carrier protein]. (3R)-3-Hydroxybutanoyl-[acyl-carrier protein] <=> But-2-enoyl-[acyl-carrier protein] + H2O (R04428, EC 4.2.1.59). Catalysed by 3-hydroxyacyl-[acyl-carrier protein] dehydratase / trans-2-decenoyl-[acyl-carrier protein] isomerase: fabA (IFJ75_15410); 3-hydroxyacyl-[acyl-carrier-protein] dehydratase: fabZ (IFJ75_06950).
Step 4: But-2-enoyl-[acyl-carrier protein] => Butyryl-[acp]. Butyryl-[acp] + NAD+ <=> But-2-enoyl-[acyl-carrier protein] + NADH + H+ (R04429, EC 1.3.1.9). Catalysed by enoyl-[acyl-carrier protein] reductase I: IFJ75_15420. Alternatively: Butyryl-[acp] + NADP+ <=> But-2-enoyl-[acyl-carrier protein] + NADPH + H+ (R04430, EC 1.3.1.10). Catalysed by enoyl-[acyl-carrier protein] reductase I: IFJ75_15420.
Step 5: Butyryl-[acp] + Malonyl-[acyl-carrier protein] => 3-Oxohexanoyl-[acp]. Butyryl-[acp] + Malonyl-[acyl-carrier protein] <=> 3-Oxohexanoyl-[acp] + CO2 + Acyl-carrier protein (R04952, EC 2.3.1.179, 2.3.1.41). Catalysed by 3-oxoacyl-[acyl-carrier-protein] synthase I: fabB; 3-oxoacyl-[acyl-carrier-protein] synthase II: fabF.
Step 6: 3-Oxohexanoyl-[acp] => (3R)-3-Hydroxyhexanoyl-[acyl-carrier protein]. (3R)-3-Hydroxyhexanoyl-[acyl-carrier protein] + NADP+ <=> 3-Oxohexanoyl-[acp] + NADPH + H+ (R04953, EC 1.1.1.100). Catalysed by 3-oxoacyl-[acyl-carrier protein] reductase: IFJ75_05470, fabG, IFJ75_15635.
Step 7: (3R)-3-Hydroxyhexanoyl-[acyl-carrier protein] => trans-Hex-2-enoyl-[acp]. (3R)-3-Hydroxyhexanoyl-[acyl-carrier protein] <=> trans-Hex-2-enoyl-[acp] + H2O (R04954, EC 4.2.1.59). Catalysed by 3-hydroxyacyl-[acyl-carrier protein] dehydratase / trans-2-decenoyl-[acyl-carrier protein] isomerase: fabA; 3-hydroxyacyl-[acyl-carrier-protein] dehydratase: fabZ.
Step 8: trans-Hex-2-enoyl-[acp] => Hexanoyl-[acp]. Hexanoyl-[acp] + NAD+ <=> trans-Hex-2-enoyl-[acp] + NADH + H+ (R04955, EC 1.3.1.9). Catalysed by enoyl-[acyl-carrier protein] reductase I: IFJ75_15420. Alternatively: Hexanoyl-[acp] + NADP+ <=> trans-Hex-2-enoyl-[acp] + NADPH + H+ (R04956, EC 1.3.1.10). Catalysed by enoyl-[acyl-carrier protein] reductase I: IFJ75_15420.
Step 9: Hexanoyl-[acp] + Malonyl-[acyl-carrier protein] => 3-Oxooctanoyl-[acp]. Hexanoyl-[acp] + Malonyl-[acyl-carrier protein] <=> 3-Oxooctanoyl-[acp] + CO2 + Acyl-carrier protein (R04957, EC 2.3.1.179, 2.3.1.41). Catalysed by 3-oxoacyl-[acyl-carrier-protein] synthase I: fabB; 3-oxoacyl-[acyl-carrier-protein] synthase II: fabF.
Step 10: 3-Oxooctanoyl-[acp] => (3R)-3-Hydroxyoctanoyl-[acyl-carrier protein]. (3R)-3-Hydroxyoctanoyl-[acyl-carrier protein] + NADP+ <=> 3-Oxooctanoyl-[acp] + NADPH + H+ (R04536, EC 1.1.1.100). Catalysed by 3-oxoacyl-[acyl-carrier protein] reductase: IFJ75_05470, fabG, IFJ75_15635.
Step 11: (3R)-3-Hydroxyoctanoyl-[acyl-carrier protein] => trans-Oct-2-enoyl-[acp]. (3R)-3-Hydroxyoctanoyl-[acyl-carrier protein] <=> trans-Oct-2-enoyl-[acp] + H2O (R04537, EC 4.2.1.59). Catalysed by 3-hydroxyacyl-[acyl-carrier protein] dehydratase / trans-2-decenoyl-[acyl-carrier protein] isomerase: fabA; 3-hydroxyacyl-[acyl-carrier-protein] dehydratase: fabZ.
Step 12: trans-Oct-2-enoyl-[acp] => Octanoyl-[acp]. Octanoyl-[acp] + NAD+ <=> trans-Oct-2-enoyl-[acp] + NADH + H+ (R04958, EC 1.3.1.9). Catalysed by enoyl-[acyl-carrier protein] reductase I: IFJ75_15420. Alternatively: Octanoyl-[acp] + NADP+ <=> trans-Oct-2-enoyl-[acp] + NADPH + H+ (R04959, EC 1.3.1.10). Catalysed by enoyl-[acyl-carrier protein] reductase I: IFJ75_15420.
Step 13: Octanoyl-[acp] + Malonyl-[acyl-carrier protein] => 3-Oxodecanoyl-[acp]. Octanoyl-[acp] + Malonyl-[acyl-carrier protein] <=> 3-Oxodecanoyl-[acp] + CO2 + Acyl-carrier protein (R04960, EC 2.3.1.179, 2.3.1.41). Catalysed by 3-oxoacyl-[acyl-carrier-protein] synthase I: fabB; 3-oxoacyl-[acyl-carrier-protein] synthase II: fabF.
Step 14: 3-Oxodecanoyl-[acp] => (3R)-3-Hydroxydecanoyl-[acyl-carrier protein]. (3R)-3-Hydroxydecanoyl-[acyl-carrier protein] + NADP+ <=> 3-Oxodecanoyl-[acp] + NADPH (R04534, EC 1.1.1.100). Catalysed by 3-oxoacyl-[acyl-carrier protein] reductase: IFJ75_05470, fabG, IFJ75_15635.
Step 15: (3R)-3-Hydroxydecanoyl-[acyl-carrier protein] => trans-Dec-2-enoyl-[acp]. (3R)-3-Hydroxydecanoyl-[acyl-carrier protein] <=> trans-Dec-2-enoyl-[acp] + H2O (R04535, EC 4.2.1.59). Catalysed by 3-hydroxyacyl-[acyl-carrier protein] dehydratase / trans-2-decenoyl-[acyl-carrier protein] isomerase: fabA; 3-hydroxyacyl-[acyl-carrier-protein] dehydratase: fabZ.
Step 16: trans-Dec-2-enoyl-[acp] => Decanoyl-[acp]. Decanoyl-[acp] + NAD+ <=> trans-Dec-2-enoyl-[acp] + NADH + H+ (R04961, EC 1.3.1.9). Catalysed by enoyl-[acyl-carrier protein] reductase I: IFJ75_15420. Alternatively: Decanoyl-[acp] + NADP+ <=> trans-Dec-2-enoyl-[acp] + NADPH + H+ (R04962, EC 1.3.1.10). Catalysed by enoyl-[acyl-carrier protein] reductase I: IFJ75_15420.
Step 17: Decanoyl-[acp] + Malonyl-[acyl-carrier protein] => 3-Oxododecanoyl-[acp]. Decanoyl-[acp] + Malonyl-[acyl-carrier protein] <=> 3-Oxododecanoyl-[acp] + CO2 + Acyl-carrier protein (R04963, EC 2.3.1.179, 2.3.1.41). Catalysed by 3-oxoacyl-[acyl-carrier-protein] synthase I: fabB; 3-oxoacyl-[acyl-carrier-protein] synthase II: fabF.
Step 18: 3-Oxododecanoyl-[acp] => (3R)-3-Hydroxydodecanoyl-[acyl-carrier protein]. (3R)-3-Hydroxydodecanoyl-[acyl-carrier protein] + NADP+ <=> 3-Oxododecanoyl-[acp] + NADPH + H+ (R04964, EC 1.1.1.100). Catalysed by 3-oxoacyl-[acyl-carrier protein] reductase: IFJ75_05470, fabG, IFJ75_15635.
Step 19: (3R)-3-Hydroxydodecanoyl-[acyl-carrier protein] => trans-Dodec-2-enoyl-[acp]. (3R)-3-Hydroxydodecanoyl-[acyl-carrier protein] <=> trans-Dodec-2-enoyl-[acp] + H2O (R04965, EC 4.2.1.59). Catalysed by 3-hydroxyacyl-[acyl-carrier protein] dehydratase / trans-2-decenoyl-[acyl-carrier protein] isomerase: fabA; 3-hydroxyacyl-[acyl-carrier-protein] dehydratase: fabZ.
Step 20: trans-Dodec-2-enoyl-[acp] => Dodecanoyl-[acyl-carrier protein]. Dodecanoyl-[acyl-carrier protein] + NAD+ <=> trans-Dodec-2-enoyl-[acp] + NADH + H+ (R04724, EC 1.3.1.9). Catalysed by enoyl-[acyl-carrier protein] reductase I: IFJ75_15420. Alternatively: Dodecanoyl-[acyl-carrier protein] + NADP+ <=> trans-Dodec-2-enoyl-[acp] + NADPH + H+ (R04725, EC 1.3.1.10). Catalysed by enoyl-[acyl-carrier protein] reductase I: IFJ75_15420.
Step 21: Dodecanoyl-[acyl-carrier protein] + Malonyl-[acyl-carrier protein] => 3-Oxotetradecanoyl-[acp]. Dodecanoyl-[acyl-carrier protein] + Malonyl-[acyl-carrier protein] <=> 3-Oxotetradecanoyl-[acp] + CO2 + Acyl-carrier protein (R04726, EC 2.3.1.179, 2.3.1.41). Catalysed by 3-oxoacyl-[acyl-carrier-protein] synthase I: fabB; 3-oxoacyl-[acyl-carrier-protein] synthase II: fabF.
Step 22: 3-Oxotetradecanoyl-[acp] => (3R)-3-Hydroxytetradecanoyl-[acyl-carrier protein]. (3R)-3-Hydroxytetradecanoyl-[acyl-carrier protein] + NADP+ <=> 3-Oxotetradecanoyl-[acp] + NADPH + H+ (R04566, EC 1.1.1.100). Catalysed by 3-oxoacyl-[acyl-carrier protein] reductase: IFJ75_05470, fabG, IFJ75_15635.
Step 23: (3R)-3-Hydroxytetradecanoyl-[acyl-carrier protein] => trans-Tetradec-2-enoyl-[acp]. (3R)-3-Hydroxytetradecanoyl-[acyl-carrier protein] <=> trans-Tetradec-2-enoyl-[acp] + H2O (R04568, EC 4.2.1.59). Catalysed by 3-hydroxyacyl-[acyl-carrier protein] dehydratase / trans-2-decenoyl-[acyl-carrier protein] isomerase: fabA; 3-hydroxyacyl-[acyl-carrier-protein] dehydratase: fabZ.
Step 24: trans-Tetradec-2-enoyl-[acp] => Tetradecanoyl-[acp]. Tetradecanoyl-[acp] + NAD+ <=> trans-Tetradec-2-enoyl-[acp] + NADH + H+ (R04966, EC 1.3.1.9). Catalysed by enoyl-[acyl-carrier protein] reductase I: IFJ75_15420. Alternatively: Tetradecanoyl-[acp] + NADP+ <=> trans-Tetradec-2-enoyl-[acp] + NADPH + H+ (R04967, EC 1.3.1.10). Catalysed by enoyl-[acyl-carrier protein] reductase I: IFJ75_15420.
Step 25: Tetradecanoyl-[acp] + Malonyl-[acyl-carrier protein] => 3-Oxohexadecanoyl-[acp]. Tetradecanoyl-[acp] + Malonyl-[acyl-carrier protein] <=> 3-Oxohexadecanoyl-[acp] + CO2 + Acyl-carrier protein (R04968, EC 2.3.1.179, 2.3.1.41). Catalysed by 3-oxoacyl-[acyl-carrier-protein] synthase I: fabB; 3-oxoacyl-[acyl-carrier-protein] synthase II: fabF.
Step 26: 3-Oxohexadecanoyl-[acp] => (3R)-3-Hydroxypalmitoyl-[acyl-carrier protein]. (3R)-3-Hydroxypalmitoyl-[acyl-carrier protein] + NADP+ <=> 3-Oxohexadecanoyl-[acp] + NADPH + H+ (R04543, EC 1.1.1.100). Catalysed by 3-oxoacyl-[acyl-carrier protein] reductase: IFJ75_05470, fabG, IFJ75_15635.
Step 27: (3R)-3-Hydroxypalmitoyl-[acyl-carrier protein] => trans-Hexadec-2-enoyl-[acp]. (3R)-3-Hydroxypalmitoyl-[acyl-carrier protein] <=> trans-Hexadec-2-enoyl-[acp] + H2O (R04544, EC 4.2.1.59). Catalysed by 3-hydroxyacyl-[acyl-carrier protein] dehydratase / trans-2-decenoyl-[acyl-carrier protein] isomerase: fabA; 3-hydroxyacyl-[acyl-carrier-protein] dehydratase: fabZ.
Step 28: trans-Hexadec-2-enoyl-[acp] => Hexadecanoyl-[acp]. Hexadecanoyl-[acp] + NAD+ <=> trans-Hexadec-2-enoyl-[acp] + NADH + H+ (R04969, EC 1.3.1.9). Catalysed by enoyl-[acyl-carrier protein] reductase I: IFJ75_15420. Alternatively: Hexadecanoyl-[acp] + NADP+ <=> trans-Hexadec-2-enoyl-[acp] + NADPH + H+ (R04970, EC 1.3.1.10). Catalysed by enoyl-[acyl-carrier protein] reductase I: IFJ75_15420.

beta-Oxidation (module M00087, complete in this genome):
Step 1: Palmitoyl-CoA => trans-Hexadec-2-enoyl-CoA. Palmitoyl-CoA + FAD <=> trans-Hexadec-2-enoyl-CoA + FADH2 (R01279, EC 1.3.8.7, 1.3.8.8). Catalysed by acyl-CoA dehydrogenase: IFJ75_06560; long-chain-acyl-CoA dehydrogenase: IFJ75_19280.
Step 2: trans-Hexadec-2-enoyl-CoA <=> (S)-3-Hydroxyhexadecanoyl-CoA. (S)-3-Hydroxyhexadecanoyl-CoA <=> trans-Hexadec-2-enoyl-CoA + H2O (R04738, EC 4.2.1.17). Catalysed by 3-hydroxyacyl-CoA dehydrogenase / enoyl-CoA hydratase / 3-hydroxybutyryl-CoA epimerase: IFJ75_14875.
Step 3: (S)-3-Hydroxyhexadecanoyl-CoA <=> 3-Oxopalmitoyl-CoA. (S)-3-Hydroxyhexadecanoyl-CoA + NAD+ <=> 3-Oxopalmitoyl-CoA + NADH + H+ (R04737, EC 1.1.1.35). Catalysed by 3-hydroxyacyl-CoA dehydrogenase / enoyl-CoA hydratase / 3-hydroxybutyryl-CoA epimerase: IFJ75_14875.
Step 4: 3-Oxopalmitoyl-CoA <=> Tetradecanoyl-CoA + Acetyl-CoA. Tetradecanoyl-CoA + Acetyl-CoA <=> CoA + 3-Oxopalmitoyl-CoA (R03991, EC 2.3.1.16). Catalysed by acetyl-CoA acyltransferase: IFJ75_15520.
Step 5: Tetradecanoyl-CoA => trans-Tetradec-2-enoyl-CoA. Tetradecanoyl-CoA + FAD <=> trans-Tetradec-2-enoyl-CoA + FADH2 (R03990, EC 1.3.8.7, 1.3.8.8). Catalysed by acyl-CoA dehydrogenase: IFJ75_06560; long-chain-acyl-CoA dehydrogenase: IFJ75_19280.
Step 6: trans-Tetradec-2-enoyl-CoA <=> (S)-3-Hydroxytetradecanoyl-CoA. (S)-3-Hydroxytetradecanoyl-CoA <=> trans-Tetradec-2-enoyl-CoA + H2O (R04740, EC 4.2.1.17). Catalysed by 3-hydroxyacyl-CoA dehydrogenase / enoyl-CoA hydratase / 3-hydroxybutyryl-CoA epimerase: IFJ75_14875.
Step 7: (S)-3-Hydroxytetradecanoyl-CoA <=> 3-Oxotetradecanoyl-CoA. (S)-3-Hydroxytetradecanoyl-CoA + NAD+ <=> 3-Oxotetradecanoyl-CoA + NADH (R04739, EC 1.1.1.35). Catalysed by 3-hydroxyacyl-CoA dehydrogenase / enoyl-CoA hydratase / 3-hydroxybutyryl-CoA epimerase: IFJ75_14875.
Step 8: 3-Oxotetradecanoyl-CoA <=> Lauroyl-CoA + Acetyl-CoA. Lauroyl-CoA + Acetyl-CoA <=> CoA + 3-Oxotetradecanoyl-CoA (R03858, EC 2.3.1.16). Catalysed by acetyl-CoA acyltransferase: IFJ75_15520.
Step 9: Lauroyl-CoA => 2-trans-Dodecenoyl-CoA. Lauroyl-CoA + FAD <=> 2-trans-Dodecenoyl-CoA + FADH2 (R03857, EC 1.3.8.7, 1.3.8.8). Catalysed by acyl-CoA dehydrogenase: IFJ75_06560; long-chain-acyl-CoA dehydrogenase: IFJ75_19280.
Step 10: 2-trans-Dodecenoyl-CoA <=> (S)-3-Hydroxydodecanoyl-CoA. (S)-3-Hydroxydodecanoyl-CoA <=> 2-trans-Dodecenoyl-CoA + H2O (R04170, EC 4.2.1.17). Catalysed by 3-hydroxyacyl-CoA dehydrogenase / enoyl-CoA hydratase / 3-hydroxybutyryl-CoA epimerase: IFJ75_14875.
Step 11: (S)-3-Hydroxydodecanoyl-CoA <=> 3-Oxododecanoyl-CoA. (S)-3-Hydroxydodecanoyl-CoA + NAD+ <=> 3-Oxododecanoyl-CoA + NADH + H+ (R04741, EC 1.1.1.35). Catalysed by 3-hydroxyacyl-CoA dehydrogenase / enoyl-CoA hydratase / 3-hydroxybutyryl-CoA epimerase: IFJ75_14875.
Step 12: 3-Oxododecanoyl-CoA <=> Decanoyl-CoA + Acetyl-CoA. Decanoyl-CoA + Acetyl-CoA <=> CoA + 3-Oxododecanoyl-CoA (R04742, EC 2.3.1.16). Catalysed by acetyl-CoA acyltransferase: IFJ75_15520.
Step 13: Decanoyl-CoA => trans-Dec-2-enoyl-CoA. Decanoyl-CoA + FAD <=> trans-Dec-2-enoyl-CoA + FADH2 (R04754, EC 1.3.8.7, 1.3.8.8). Catalysed by acyl-CoA dehydrogenase: IFJ75_06560; long-chain-acyl-CoA dehydrogenase: IFJ75_19280.
Step 14: trans-Dec-2-enoyl-CoA <=> (S)-Hydroxydecanoyl-CoA. (S)-Hydroxydecanoyl-CoA <=> trans-Dec-2-enoyl-CoA + H2O (R04744, EC 4.2.1.17). Catalysed by 3-hydroxyacyl-CoA dehydrogenase / enoyl-CoA hydratase / 3-hydroxybutyryl-CoA epimerase: IFJ75_14875.
Step 15: (S)-Hydroxydecanoyl-CoA <=> 3-Oxodecanoyl-CoA. Reaction R04743. No gene is listed for this step.
Step 16: 3-Oxodecanoyl-CoA <=> Octanoyl-CoA + Acetyl-CoA. Octanoyl-CoA + Acetyl-CoA <=> CoA + 3-Oxodecanoyl-CoA (R03778, EC 2.3.1.16). Catalysed by acetyl-CoA acyltransferase: IFJ75_15520.
Step 17: Octanoyl-CoA => trans-Oct-2-enoyl-CoA. Octanoyl-CoA + FAD <=> trans-Oct-2-enoyl-CoA + FADH2 (R03777, EC 1.3.8.7, 1.3.8.8). Catalysed by acyl-CoA dehydrogenase: IFJ75_06560; long-chain-acyl-CoA dehydrogenase: IFJ75_19280.
Step 18: trans-Oct-2-enoyl-CoA <=> (S)-3-Hydroxyoctanoyl-CoA. (S)-3-Hydroxyoctanoyl-CoA <=> trans-Oct-2-enoyl-CoA + H2O (R04746, EC 4.2.1.17). Catalysed by 3-hydroxyacyl-CoA dehydrogenase / enoyl-CoA hydratase / 3-hydroxybutyryl-CoA epimerase: IFJ75_14875.
Step 19: (S)-3-Hydroxyoctanoyl-CoA <=> 3-Oxooctanoyl-CoA. (S)-3-Hydroxyoctanoyl-CoA + NAD+ <=> 3-Oxooctanoyl-CoA + NADH + H+ (R04745, EC 1.1.1.35). Catalysed by 3-hydroxyacyl-CoA dehydrogenase / enoyl-CoA hydratase / 3-hydroxybutyryl-CoA epimerase: IFJ75_14875.
Step 20: 3-Oxooctanoyl-CoA <=> Hexanoyl-CoA + Acetyl-CoA. Hexanoyl-CoA + Acetyl-CoA <=> CoA + 3-Oxooctanoyl-CoA (R04747, EC 2.3.1.16). Catalysed by acetyl-CoA acyltransferase: IFJ75_15520.
Step 21: Hexanoyl-CoA => trans-Hex-2-enoyl-CoA. Hexanoyl-CoA + FAD <=> trans-Hex-2-enoyl-CoA + FADH2 (R04751, EC 1.3.8.7, 1.3.8.8). Catalysed by acyl-CoA dehydrogenase: IFJ75_06560; long-chain-acyl-CoA dehydrogenase: IFJ75_19280.
Step 22: trans-Hex-2-enoyl-CoA <=> (S)-Hydroxyhexanoyl-CoA. (S)-Hydroxyhexanoyl-CoA <=> trans-Hex-2-enoyl-CoA + H2O (R04749, EC 4.2.1.17). Catalysed by 3-hydroxyacyl-CoA dehydrogenase / enoyl-CoA hydratase / 3-hydroxybutyryl-CoA epimerase: IFJ75_14875.
Step 23: (S)-Hydroxyhexanoyl-CoA <=> 3-Oxohexanoyl-CoA. (S)-Hydroxyhexanoyl-CoA + NAD+ <=> 3-Oxohexanoyl-CoA + NADH + H+ (R04748, EC 1.1.1.35). Catalysed by 3-hydroxyacyl-CoA dehydrogenase / enoyl-CoA hydratase / 3-hydroxybutyryl-CoA epimerase: IFJ75_14875.
Step 24: 3-Oxohexanoyl-CoA <=> Butanoyl-CoA + Acetyl-CoA. Acetyl-CoA + Butanoyl-CoA <=> CoA + 3-Oxohexanoyl-CoA (R01177, EC 2.3.1.16, 2.3.1.9). Catalysed by acetyl-CoA C-acetyltransferase: IFJ75_10500, bktB (IFJ75_11375), IFJ75_14880, IFJ75_15520, IFJ75_18875.
Step 25: Butanoyl-CoA <=> Crotonoyl-CoA. Butanoyl-CoA + FAD <=> FADH2 + Crotonoyl-CoA (R01175, EC 1.3.8.7). Catalysed by acyl-CoA dehydrogenase: IFJ75_06560.
Step 26: Crotonoyl-CoA <=> (S)-3-Hydroxybutanoyl-CoA. (S)-3-Hydroxybutanoyl-CoA <=> Crotonoyl-CoA + H2O (R03026, EC 4.2.1.17). Catalysed by 3-hydroxyacyl-CoA dehydrogenase / enoyl-CoA hydratase / 3-hydroxybutyryl-CoA epimerase: IFJ75_14875.
Step 27: (S)-3-Hydroxybutanoyl-CoA <=> Acetoacetyl-CoA. (S)-3-Hydroxybutanoyl-CoA + NAD+ <=> Acetoacetyl-CoA + NADH + H+ (R01975, EC 1.1.1.35). Catalysed by 3-hydroxyacyl-CoA dehydrogenase / enoyl-CoA hydratase / 3-hydroxybutyryl-CoA epimerase: IFJ75_14875.
Step 28: Acetoacetyl-CoA <=> Acetyl-CoA. 2 Acetyl-CoA <=> CoA + Acetoacetyl-CoA (R00238, EC 2.3.1.16, 2.3.1.9). Catalysed by acetyl-CoA C-acetyltransferase: IFJ75_10500, bktB, IFJ75_14880, IFJ75_15520, IFJ75_18875.

Fatty acid biosynthesis, initiation (module M00082, complete in this genome):
Step 1: Acetyl-CoA => Malonyl-CoA. ATP + Acetyl-CoA + HCO3- <=> ADP + Orthophosphate + Malonyl-CoA (R00742, EC 6.4.1.2). Catalysed by acetyl-CoA carboxylase, biotin carboxylase subunit: accC (IFJ75_06135); acetyl-CoA carboxylase carboxyl transferase subunit alpha: IFJ75_05615; acetyl-CoA carboxylase carboxyl transferase subunit beta: IFJ75_14035; acetyl-CoA carboxylase biotin carboxyl carrier protein: accB (IFJ75_06140).
Step 2: Malonyl-CoA => Malonyl-[acyl-carrier protein]. Malonyl-CoA + Acyl-carrier protein <=> CoA + Malonyl-[acyl-carrier protein] (R01626, EC 2.3.1.39). Catalysed by [acyl-carrier-protein] S-malonyltransferase: fabD (IFJ75_08895).
Step 3: From the substrate of step 1: Acetyl-CoA => Acetyl-[acyl-carrier protein]. Reaction R01624. No gene is listed for this step.
Step 4: Acetyl-[acyl-carrier protein] + Malonyl-[acyl-carrier protein] => Acetoacetyl-[acp]. Reaction R04355 (fabB, fabF), as in step 1 of module M00083.
Alternative to steps 3-4: Acetyl-CoA + Malonyl-[acyl-carrier protein] => Acetoacetyl-[acp]. Acetyl-CoA + Malonyl-[acyl-carrier protein] <=> Acetoacetyl-[acp] + CoA + CO2 (R10707, EC 2.3.1.180). Catalysed by 3-oxoacyl-[acyl-carrier-protein] synthase III: IFJ75_08690.

Further reactions:
Hexadecanoyl-[acp] => 3-Oxostearoyl-[acp]. Hexadecanoyl-[acp] + Malonyl-[acyl-carrier protein] <=> 3-Oxostearoyl-[acp] + Acyl-carrier protein + CO2 (R07762, EC 2.3.1.179, 2.3.1.41). Catalysed by 3-oxoacyl-[acyl-carrier-protein] synthase I: fabB; 3-oxoacyl-[acyl-carrier-protein] synthase II: fabF.
3-Oxostearoyl-[acp] => (3R)-3-Hydroxyoctadecanoyl-[acyl-carrier protein]. 3-Oxostearoyl-[acp] + NADPH + H+ <=> (3R)-3-Hydroxyoctadecanoyl-[acyl-carrier protein] + NADP+ (R07763, EC 1.1.1.100). Catalysed by 3-oxoacyl-[acyl-carrier protein] reductase: IFJ75_05470, fabG, IFJ75_15635.
(3R)-3-Hydroxyoctadecanoyl-[acyl-carrier protein] => (2E)-Octadecenoyl-[acp]. (3R)-3-Hydroxyoctadecanoyl-[acyl-carrier protein] <=> (2E)-Octadecenoyl-[acp] + H2O (R07764, EC 2.3.1.-, 4.2.1.-). Catalysed by 3-hydroxyacyl-[acyl-carrier-protein] dehydratase: fabZ.
(2E)-Octadecenoyl-[acp] => Octadecanoyl-[acyl-carrier protein]. (2E)-Octadecenoyl-[acp] + NADH + H+ <=> Octadecanoyl-[acyl-carrier protein] + NAD+ (R07765, EC 1.3.1.9). Catalysed by enoyl-[acyl-carrier protein] reductase I: IFJ75_15420.

Modules complete in this genome:
Fatty acid biosynthesis, initiation (M00082)
Fatty acid biosynthesis, elongation (M00083)
beta-Oxidation (M00087)
